# Fatty acid metabolism - Novilysobacter ciconiae
KEGG pathway lcic01212
Organism: Novilysobacter ciconiae (Prokaryotes > Bacteria > other Gammaproteobacteria > Novilysobacter)
Derived from the reference map by orthology, which does not show that the pathway is active here.
Only part of this genome's gene assignments is listed here.
Class: Pathway map

Fatty acid biosynthesis, elongation (module M00083, complete in this genome)
(1) Acetyl-[acyl-carrier protein] + Malonyl-[acyl-carrier protein] => Acetoacetyl-[acp]. Acetyl-[acyl-carrier protein] + Malonyl-[acyl-carrier protein] <=> Acetoacetyl-[acp] + CO2 + Acyl-carrier protein (R04355, EC 2.3.1.179, 2.3.1.41). Catalysed by 3-oxoacyl-[acyl-carrier-protein] synthase I: INQ41_00635, fabB (INQ41_11295); 3-oxoacyl-[acyl-carrier-protein] synthase II: fabF (INQ41_09715).
(2) Acetoacetyl-[acp] => (3R)-3-Hydroxybutanoyl-[acyl-carrier protein]. (3R)-3-Hydroxybutanoyl-[acyl-carrier protein] + NADP+ <=> Acetoacetyl-[acp] + NADPH + H+ (R04533, EC 1.1.1.100). Catalysed by 3-oxoacyl-[acyl-carrier protein] reductase: fabG (INQ41_00610), INQ41_07785, fabG (INQ41_09725), INQ41_11070.
(3) (3R)-3-Hydroxybutanoyl-[acyl-carrier protein] => But-2-enoyl-[acyl-carrier protein]. (3R)-3-Hydroxybutanoyl-[acyl-carrier protein] <=> But-2-enoyl-[acyl-carrier protein] + H2O (R04428, EC 4.2.1.59). Catalysed by 3-hydroxyacyl-[acyl-carrier protein] dehydratase / trans-2-decenoyl-[acyl-carrier protein] isomerase: fabA (INQ41_11300); 3-hydroxyacyl-[acyl-carrier-protein] dehydratase: fabZ (INQ41_09400).
(4) But-2-enoyl-[acyl-carrier protein] => Butyryl-[acp]. Butyryl-[acp] + NAD+ <=> But-2-enoyl-[acyl-carrier protein] + NADH + H+ (R04429, EC 1.3.1.9). Catalysed by enoyl-[acyl-carrier protein] reductase I: INQ41_09870. Alternatively: Butyryl-[acp] + NADP+ <=> But-2-enoyl-[acyl-carrier protein] + NADPH + H+ (R04430, EC 1.3.1.10). Catalysed by enoyl-[acyl-carrier protein] reductase I: INQ41_09870.
(5) Butyryl-[acp] + Malonyl-[acyl-carrier protein] => 3-Oxohexanoyl-[acp]. Butyryl-[acp] + Malonyl-[acyl-carrier protein] <=> 3-Oxohexanoyl-[acp] + CO2 + Acyl-carrier protein (R04952, EC 2.3.1.179, 2.3.1.41). Catalysed by 3-oxoacyl-[acyl-carrier-protein] synthase I: INQ41_00635, fabB; 3-oxoacyl-[acyl-carrier-protein] synthase II: fabF.
(6) 3-Oxohexanoyl-[acp] => (3R)-3-Hydroxyhexanoyl-[acyl-carrier protein]. (3R)-3-Hydroxyhexanoyl-[acyl-carrier protein] + NADP+ <=> 3-Oxohexanoyl-[acp] + NADPH + H+ (R04953, EC 1.1.1.100). Catalysed by 3-oxoacyl-[acyl-carrier protein] reductase: fabG, INQ41_07785, INQ41_11070.
(7) (3R)-3-Hydroxyhexanoyl-[acyl-carrier protein] => trans-Hex-2-enoyl-[acp]. (3R)-3-Hydroxyhexanoyl-[acyl-carrier protein] <=> trans-Hex-2-enoyl-[acp] + H2O (R04954, EC 4.2.1.59). Catalysed by 3-hydroxyacyl-[acyl-carrier protein] dehydratase / trans-2-decenoyl-[acyl-carrier protein] isomerase: fabA; 3-hydroxyacyl-[acyl-carrier-protein] dehydratase: fabZ.
(8) trans-Hex-2-enoyl-[acp] => Hexanoyl-[acp]. Hexanoyl-[acp] + NAD+ <=> trans-Hex-2-enoyl-[acp] + NADH + H+ (R04955, EC 1.3.1.9). Catalysed by enoyl-[acyl-carrier protein] reductase I: INQ41_09870. Alternatively: Hexanoyl-[acp] + NADP+ <=> trans-Hex-2-enoyl-[acp] + NADPH + H+ (R04956, EC 1.3.1.10). Catalysed by enoyl-[acyl-carrier protein] reductase I: INQ41_09870.
(9) Hexanoyl-[acp] + Malonyl-[acyl-carrier protein] => 3-Oxooctanoyl-[acp]. Hexanoyl-[acp] + Malonyl-[acyl-carrier protein] <=> 3-Oxooctanoyl-[acp] + CO2 + Acyl-carrier protein (R04957, EC 2.3.1.179, 2.3.1.41). Catalysed by 3-oxoacyl-[acyl-carrier-protein] synthase I: INQ41_00635, fabB; 3-oxoacyl-[acyl-carrier-protein] synthase II: fabF.
(10) 3-Oxooctanoyl-[acp] => (3R)-3-Hydroxyoctanoyl-[acyl-carrier protein]. (3R)-3-Hydroxyoctanoyl-[acyl-carrier protein] + NADP+ <=> 3-Oxooctanoyl-[acp] + NADPH + H+ (R04536, EC 1.1.1.100). Catalysed by 3-oxoacyl-[acyl-carrier protein] reductase: fabG, INQ41_07785, INQ41_11070.
(11) (3R)-3-Hydroxyoctanoyl-[acyl-carrier protein] => trans-Oct-2-enoyl-[acp]. (3R)-3-Hydroxyoctanoyl-[acyl-carrier protein] <=> trans-Oct-2-enoyl-[acp] + H2O (R04537, EC 4.2.1.59). Catalysed by 3-hydroxyacyl-[acyl-carrier protein] dehydratase / trans-2-decenoyl-[acyl-carrier protein] isomerase: fabA; 3-hydroxyacyl-[acyl-carrier-protein] dehydratase: fabZ.
(12) trans-Oct-2-enoyl-[acp] => Octanoyl-[acp]. Octanoyl-[acp] + NAD+ <=> trans-Oct-2-enoyl-[acp] + NADH + H+ (R04958, EC 1.3.1.9). Catalysed by enoyl-[acyl-carrier protein] reductase I: INQ41_09870. Alternatively: Octanoyl-[acp] + NADP+ <=> trans-Oct-2-enoyl-[acp] + NADPH + H+ (R04959, EC 1.3.1.10). Catalysed by enoyl-[acyl-carrier protein] reductase I: INQ41_09870.
(13) Octanoyl-[acp] + Malonyl-[acyl-carrier protein] => 3-Oxodecanoyl-[acp]. Octanoyl-[acp] + Malonyl-[acyl-carrier protein] <=> 3-Oxodecanoyl-[acp] + CO2 + Acyl-carrier protein (R04960, EC 2.3.1.179, 2.3.1.41). Catalysed by 3-oxoacyl-[acyl-carrier-protein] synthase I: INQ41_00635, fabB; 3-oxoacyl-[acyl-carrier-protein] synthase II: fabF.
(14) 3-Oxodecanoyl-[acp] => (3R)-3-Hydroxydecanoyl-[acyl-carrier protein]. (3R)-3-Hydroxydecanoyl-[acyl-carrier protein] + NADP+ <=> 3-Oxodecanoyl-[acp] + NADPH (R04534, EC 1.1.1.100). Catalysed by 3-oxoacyl-[acyl-carrier protein] reductase: fabG, INQ41_07785, INQ41_11070.
(15) (3R)-3-Hydroxydecanoyl-[acyl-carrier protein] => trans-Dec-2-enoyl-[acp]. (3R)-3-Hydroxydecanoyl-[acyl-carrier protein] <=> trans-Dec-2-enoyl-[acp] + H2O (R04535, EC 4.2.1.59). Catalysed by 3-hydroxyacyl-[acyl-carrier protein] dehydratase / trans-2-decenoyl-[acyl-carrier protein] isomerase: fabA; 3-hydroxyacyl-[acyl-carrier-protein] dehydratase: fabZ.
(16) trans-Dec-2-enoyl-[acp] => Decanoyl-[acp]. Decanoyl-[acp] + NAD+ <=> trans-Dec-2-enoyl-[acp] + NADH + H+ (R04961, EC 1.3.1.9). Catalysed by enoyl-[acyl-carrier protein] reductase I: INQ41_09870. Alternatively: Decanoyl-[acp] + NADP+ <=> trans-Dec-2-enoyl-[acp] + NADPH + H+ (R04962, EC 1.3.1.10). Catalysed by enoyl-[acyl-carrier protein] reductase I: INQ41_09870.
(17) Decanoyl-[acp] + Malonyl-[acyl-carrier protein] => 3-Oxododecanoyl-[acp]. Decanoyl-[acp] + Malonyl-[acyl-carrier protein] <=> 3-Oxododecanoyl-[acp] + CO2 + Acyl-carrier protein (R04963, EC 2.3.1.179, 2.3.1.41). Catalysed by 3-oxoacyl-[acyl-carrier-protein] synthase I: INQ41_00635, fabB; 3-oxoacyl-[acyl-carrier-protein] synthase II: fabF.
(18) 3-Oxododecanoyl-[acp] => (3R)-3-Hydroxydodecanoyl-[acyl-carrier protein]. (3R)-3-Hydroxydodecanoyl-[acyl-carrier protein] + NADP+ <=> 3-Oxododecanoyl-[acp] + NADPH + H+ (R04964, EC 1.1.1.100). Catalysed by 3-oxoacyl-[acyl-carrier protein] reductase: fabG, INQ41_07785, INQ41_11070.
(19) (3R)-3-Hydroxydodecanoyl-[acyl-carrier protein] => trans-Dodec-2-enoyl-[acp]. (3R)-3-Hydroxydodecanoyl-[acyl-carrier protein] <=> trans-Dodec-2-enoyl-[acp] + H2O (R04965, EC 4.2.1.59). Catalysed by 3-hydroxyacyl-[acyl-carrier protein] dehydratase / trans-2-decenoyl-[acyl-carrier protein] isomerase: fabA; 3-hydroxyacyl-[acyl-carrier-protein] dehydratase: fabZ.
(20) trans-Dodec-2-enoyl-[acp] => Dodecanoyl-[acyl-carrier protein]. Dodecanoyl-[acyl-carrier protein] + NAD+ <=> trans-Dodec-2-enoyl-[acp] + NADH + H+ (R04724, EC 1.3.1.9). Catalysed by enoyl-[acyl-carrier protein] reductase I: INQ41_09870. Alternatively: Dodecanoyl-[acyl-carrier protein] + NADP+ <=> trans-Dodec-2-enoyl-[acp] + NADPH + H+ (R04725, EC 1.3.1.10). Catalysed by enoyl-[acyl-carrier protein] reductase I: INQ41_09870.
(21) Dodecanoyl-[acyl-carrier protein] + Malonyl-[acyl-carrier protein] => 3-Oxotetradecanoyl-[acp]. Dodecanoyl-[acyl-carrier protein] + Malonyl-[acyl-carrier protein] <=> 3-Oxotetradecanoyl-[acp] + CO2 + Acyl-carrier protein (R04726, EC 2.3.1.179, 2.3.1.41). Catalysed by 3-oxoacyl-[acyl-carrier-protein] synthase I: INQ41_00635, fabB; 3-oxoacyl-[acyl-carrier-protein] synthase II: fabF.
(22) 3-Oxotetradecanoyl-[acp] => (3R)-3-Hydroxytetradecanoyl-[acyl-carrier protein]. (3R)-3-Hydroxytetradecanoyl-[acyl-carrier protein] + NADP+ <=> 3-Oxotetradecanoyl-[acp] + NADPH + H+ (R04566, EC 1.1.1.100). Catalysed by 3-oxoacyl-[acyl-carrier protein] reductase: fabG, INQ41_07785, INQ41_11070.
(23) (3R)-3-Hydroxytetradecanoyl-[acyl-carrier protein] => trans-Tetradec-2-enoyl-[acp]. (3R)-3-Hydroxytetradecanoyl-[acyl-carrier protein] <=> trans-Tetradec-2-enoyl-[acp] + H2O (R04568, EC 4.2.1.59). Catalysed by 3-hydroxyacyl-[acyl-carrier protein] dehydratase / trans-2-decenoyl-[acyl-carrier protein] isomerase: fabA; 3-hydroxyacyl-[acyl-carrier-protein] dehydratase: fabZ.
(24) trans-Tetradec-2-enoyl-[acp] => Tetradecanoyl-[acp]. Tetradecanoyl-[acp] + NAD+ <=> trans-Tetradec-2-enoyl-[acp] + NADH + H+ (R04966, EC 1.3.1.9). Catalysed by enoyl-[acyl-carrier protein] reductase I: INQ41_09870. Alternatively: Tetradecanoyl-[acp] + NADP+ <=> trans-Tetradec-2-enoyl-[acp] + NADPH + H+ (R04967, EC 1.3.1.10). Catalysed by enoyl-[acyl-carrier protein] reductase I: INQ41_09870.
(25) Tetradecanoyl-[acp] + Malonyl-[acyl-carrier protein] => 3-Oxohexadecanoyl-[acp]. Tetradecanoyl-[acp] + Malonyl-[acyl-carrier protein] <=> 3-Oxohexadecanoyl-[acp] + CO2 + Acyl-carrier protein (R04968, EC 2.3.1.179, 2.3.1.41). Catalysed by 3-oxoacyl-[acyl-carrier-protein] synthase I: INQ41_00635, fabB; 3-oxoacyl-[acyl-carrier-protein] synthase II: fabF.
(26) 3-Oxohexadecanoyl-[acp] => (3R)-3-Hydroxypalmitoyl-[acyl-carrier protein]. (3R)-3-Hydroxypalmitoyl-[acyl-carrier protein] + NADP+ <=> 3-Oxohexadecanoyl-[acp] + NADPH + H+ (R04543, EC 1.1.1.100). Catalysed by 3-oxoacyl-[acyl-carrier protein] reductase: fabG, INQ41_07785, INQ41_11070.
(27) (3R)-3-Hydroxypalmitoyl-[acyl-carrier protein] => trans-Hexadec-2-enoyl-[acp]. (3R)-3-Hydroxypalmitoyl-[acyl-carrier protein] <=> trans-Hexadec-2-enoyl-[acp] + H2O (R04544, EC 4.2.1.59). Catalysed by 3-hydroxyacyl-[acyl-carrier protein] dehydratase / trans-2-decenoyl-[acyl-carrier protein] isomerase: fabA; 3-hydroxyacyl-[acyl-carrier-protein] dehydratase: fabZ.
(28) trans-Hexadec-2-enoyl-[acp] => Hexadecanoyl-[acp]. Hexadecanoyl-[acp] + NAD+ <=> trans-Hexadec-2-enoyl-[acp] + NADH + H+ (R04969, EC 1.3.1.9). Catalysed by enoyl-[acyl-carrier protein] reductase I: INQ41_09870. Alternatively: Hexadecanoyl-[acp] + NADP+ <=> trans-Hexadec-2-enoyl-[acp] + NADPH + H+ (R04970, EC 1.3.1.10). Catalysed by enoyl-[acyl-carrier protein] reductase I: INQ41_09870.

beta-Oxidation (module M00087, complete in this genome)
(1) Palmitoyl-CoA => trans-Hexadec-2-enoyl-CoA. Reaction R01279.
(2) trans-Hexadec-2-enoyl-CoA <=> (S)-3-Hydroxyhexadecanoyl-CoA. (S)-3-Hydroxyhexadecanoyl-CoA <=> trans-Hexadec-2-enoyl-CoA + H2O (R04738, EC 4.2.1.17). Catalysed by 3-hydroxyacyl-CoA dehydrogenase / enoyl-CoA hydratase / 3-hydroxybutyryl-CoA epimerase: INQ41_09680.
(3) (S)-3-Hydroxyhexadecanoyl-CoA <=> 3-Oxopalmitoyl-CoA. (S)-3-Hydroxyhexadecanoyl-CoA + NAD+ <=> 3-Oxopalmitoyl-CoA + NADH + H+ (R04737, EC 1.1.1.35). Catalysed by 3-hydroxyacyl-CoA dehydrogenase / enoyl-CoA hydratase / 3-hydroxybutyryl-CoA epimerase: INQ41_09680; 3-hydroxyacyl-CoA dehydrogenase: INQ41_06485.
(4) 3-Oxopalmitoyl-CoA <=> Tetradecanoyl-CoA + Acetyl-CoA. Tetradecanoyl-CoA + Acetyl-CoA <=> CoA + 3-Oxopalmitoyl-CoA (R03991, EC 2.3.1.16). Catalysed by acetyl-CoA acyltransferase: INQ41_06480.
(5) Tetradecanoyl-CoA => trans-Tetradec-2-enoyl-CoA. Reaction R03990.
(6) trans-Tetradec-2-enoyl-CoA <=> (S)-3-Hydroxytetradecanoyl-CoA. (S)-3-Hydroxytetradecanoyl-CoA <=> trans-Tetradec-2-enoyl-CoA + H2O (R04740, EC 4.2.1.17). Catalysed by 3-hydroxyacyl-CoA dehydrogenase / enoyl-CoA hydratase / 3-hydroxybutyryl-CoA epimerase: INQ41_09680.
(7) (S)-3-Hydroxytetradecanoyl-CoA <=> 3-Oxotetradecanoyl-CoA. (S)-3-Hydroxytetradecanoyl-CoA + NAD+ <=> 3-Oxotetradecanoyl-CoA + NADH (R04739, EC 1.1.1.35). Catalysed by 3-hydroxyacyl-CoA dehydrogenase / enoyl-CoA hydratase / 3-hydroxybutyryl-CoA epimerase: INQ41_09680; 3-hydroxyacyl-CoA dehydrogenase: INQ41_06485.
(8) 3-Oxotetradecanoyl-CoA <=> Lauroyl-CoA + Acetyl-CoA. Lauroyl-CoA + Acetyl-CoA <=> CoA + 3-Oxotetradecanoyl-CoA (R03858, EC 2.3.1.16). Catalysed by acetyl-CoA acyltransferase: INQ41_06480.
(9) Lauroyl-CoA => 2-trans-Dodecenoyl-CoA. Reaction R03857.
(10) 2-trans-Dodecenoyl-CoA <=> (S)-3-Hydroxydodecanoyl-CoA. (S)-3-Hydroxydodecanoyl-CoA <=> 2-trans-Dodecenoyl-CoA + H2O (R04170, EC 4.2.1.17). Catalysed by 3-hydroxyacyl-CoA dehydrogenase / enoyl-CoA hydratase / 3-hydroxybutyryl-CoA epimerase: INQ41_09680.
(11) (S)-3-Hydroxydodecanoyl-CoA <=> 3-Oxododecanoyl-CoA. (S)-3-Hydroxydodecanoyl-CoA + NAD+ <=> 3-Oxododecanoyl-CoA + NADH + H+ (R04741, EC 1.1.1.35). Catalysed by 3-hydroxyacyl-CoA dehydrogenase / enoyl-CoA hydratase / 3-hydroxybutyryl-CoA epimerase: INQ41_09680; 3-hydroxyacyl-CoA dehydrogenase: INQ41_06485.
(12) 3-Oxododecanoyl-CoA <=> Decanoyl-CoA + Acetyl-CoA. Decanoyl-CoA + Acetyl-CoA <=> CoA + 3-Oxododecanoyl-CoA (R04742, EC 2.3.1.16). Catalysed by acetyl-CoA acyltransferase: INQ41_06480.
(13) Decanoyl-CoA => trans-Dec-2-enoyl-CoA. Reaction R04754.
(14) trans-Dec-2-enoyl-CoA <=> (S)-Hydroxydecanoyl-CoA. (S)-Hydroxydecanoyl-CoA <=> trans-Dec-2-enoyl-CoA + H2O (R04744, EC 4.2.1.17). Catalysed by 3-hydroxyacyl-CoA dehydrogenase / enoyl-CoA hydratase / 3-hydroxybutyryl-CoA epimerase: INQ41_09680.
(15) (S)-Hydroxydecanoyl-CoA <=> 3-Oxodecanoyl-CoA. (S)-Hydroxydecanoyl-CoA + NAD+ <=> 3-Oxodecanoyl-CoA + NADH + H+ (R04743, EC 1.1.1.35). Catalysed by 3-hydroxyacyl-CoA dehydrogenase: INQ41_06485.
(16) 3-Oxodecanoyl-CoA <=> Octanoyl-CoA + Acetyl-CoA. Octanoyl-CoA + Acetyl-CoA <=> CoA + 3-Oxodecanoyl-CoA (R03778, EC 2.3.1.16). Catalysed by acetyl-CoA acyltransferase: INQ41_06480.
(17) Octanoyl-CoA => trans-Oct-2-enoyl-CoA. Reaction R03777.
(18) trans-Oct-2-enoyl-CoA <=> (S)-3-Hydroxyoctanoyl-CoA. (S)-3-Hydroxyoctanoyl-CoA <=> trans-Oct-2-enoyl-CoA + H2O (R04746, EC 4.2.1.17). Catalysed by 3-hydroxyacyl-CoA dehydrogenase / enoyl-CoA hydratase / 3-hydroxybutyryl-CoA epimerase: INQ41_09680.
(19) (S)-3-Hydroxyoctanoyl-CoA <=> 3-Oxooctanoyl-CoA. (S)-3-Hydroxyoctanoyl-CoA + NAD+ <=> 3-Oxooctanoyl-CoA + NADH + H+ (R04745, EC 1.1.1.35). Catalysed by 3-hydroxyacyl-CoA dehydrogenase / enoyl-CoA hydratase / 3-hydroxybutyryl-CoA epimerase: INQ41_09680; 3-hydroxyacyl-CoA dehydrogenase: INQ41_06485.
(20) 3-Oxooctanoyl-CoA <=> Hexanoyl-CoA + Acetyl-CoA. Hexanoyl-CoA + Acetyl-CoA <=> CoA + 3-Oxooctanoyl-CoA (R04747, EC 2.3.1.16). Catalysed by acetyl-CoA acyltransferase: INQ41_06480.
(21) Hexanoyl-CoA => trans-Hex-2-enoyl-CoA. Reaction R04751.
(22) trans-Hex-2-enoyl-CoA <=> (S)-Hydroxyhexanoyl-CoA. (S)-Hydroxyhexanoyl-CoA <=> trans-Hex-2-enoyl-CoA + H2O (R04749, EC 4.2.1.17). Catalysed by 3-hydroxyacyl-CoA dehydrogenase / enoyl-CoA hydratase / 3-hydroxybutyryl-CoA epimerase: INQ41_09680.
(23) (S)-Hydroxyhexanoyl-CoA <=> 3-Oxohexanoyl-CoA. (S)-Hydroxyhexanoyl-CoA + NAD+ <=> 3-Oxohexanoyl-CoA + NADH + H+ (R04748, EC 1.1.1.35). Catalysed by 3-hydroxyacyl-CoA dehydrogenase / enoyl-CoA hydratase / 3-hydroxybutyryl-CoA epimerase: INQ41_09680; 3-hydroxyacyl-CoA dehydrogenase: INQ41_06485.
(24) 3-Oxohexanoyl-CoA <=> Butanoyl-CoA + Acetyl-CoA. Acetyl-CoA + Butanoyl-CoA <=> CoA + 3-Oxohexanoyl-CoA (R01177, EC 2.3.1.16, 2.3.1.9). Catalysed by acetyl-CoA C-acetyltransferase: INQ41_00435, INQ41_05590; acetyl-CoA acyltransferase: INQ41_06480.
(25) Butanoyl-CoA <=> Crotonoyl-CoA. Reaction R01175.
(26) Crotonoyl-CoA <=> (S)-3-Hydroxybutanoyl-CoA. (S)-3-Hydroxybutanoyl-CoA <=> Crotonoyl-CoA + H2O (R03026, EC 4.2.1.17). Catalysed by 3-hydroxyacyl-CoA dehydrogenase / enoyl-CoA hydratase / 3-hydroxybutyryl-CoA epimerase: INQ41_09680.
(27) (S)-3-Hydroxybutanoyl-CoA <=> Acetoacetyl-CoA. (S)-3-Hydroxybutanoyl-CoA + NAD+ <=> Acetoacetyl-CoA + NADH + H+ (R01975, EC 1.1.1.35). Catalysed by 3-hydroxyacyl-CoA dehydrogenase / enoyl-CoA hydratase / 3-hydroxybutyryl-CoA epimerase: INQ41_09680; 3-hydroxyacyl-CoA dehydrogenase: INQ41_06485.
(28) Acetoacetyl-CoA <=> Acetyl-CoA. 2 Acetyl-CoA <=> CoA + Acetoacetyl-CoA (R00238, EC 2.3.1.16, 2.3.1.9). Catalysed by acetyl-CoA C-acetyltransferase: INQ41_00435, INQ41_05590; acetyl-CoA acyltransferase: INQ41_06480.

Fatty acid biosynthesis, initiation (module M00082, partly present)
(1) Acetyl-CoA => Malonyl-CoA. ATP + Acetyl-CoA + HCO3- <=> ADP + Orthophosphate + Malonyl-CoA (R00742, EC 6.4.1.2). Catalysed by acetyl-CoA carboxylase, biotin carboxylase subunit: accC (INQ41_01860); acetyl-CoA carboxylase carboxyl transferase subunit alpha: INQ41_09430; acetyl-CoA carboxylase carboxyl transferase subunit beta: INQ41_08515.
(2) Malonyl-CoA => Malonyl-[acyl-carrier protein]. Malonyl-CoA + Acyl-carrier protein <=> CoA + Malonyl-[acyl-carrier protein] (R01626, EC 2.3.1.39). Catalysed by [acyl-carrier-protein] S-malonyltransferase: fabD (INQ41_09730).
(3) From the substrate of step 1: Acetyl-CoA => Acetyl-[acyl-carrier protein]. Reaction R01624.
(4) Acetyl-[acyl-carrier protein] + Malonyl-[acyl-carrier protein] => Acetoacetyl-[acp]. Reaction R04355 (INQ41_00635, fabB, fabF), as in step 1 of module M00083.
* Alternative to steps 3-4: Acetyl-CoA + Malonyl-[acyl-carrier protein] => Acetoacetyl-[acp]. Acetyl-CoA + Malonyl-[acyl-carrier protein] <=> Acetoacetyl-[acp] + CoA + CO2 (R10707, EC 2.3.1.180). Catalysed by 3-oxoacyl-[acyl-carrier-protein] synthase III: INQ41_05835, INQ41_09735.

Further reactions
* Hexadecanoic acid => Palmitoyl-CoA. ATP + Hexadecanoic acid + CoA <=> AMP + Palmitoyl-CoA + Diphosphate (R01280, EC 6.2.1.3). Catalysed by long-chain-fatty-acid---CoA ligase: INQ41_06530.
* Hexadecanoyl-[acp] => 3-Oxostearoyl-[acp]. Hexadecanoyl-[acp] + Malonyl-[acyl-carrier protein] <=> 3-Oxostearoyl-[acp] + Acyl-carrier protein + CO2 (R07762, EC 2.3.1.179, 2.3.1.41). Catalysed by 3-oxoacyl-[acyl-carrier-protein] synthase I: INQ41_00635, fabB; 3-oxoacyl-[acyl-carrier-protein] synthase II: fabF.
* 3-Oxostearoyl-[acp] => (3R)-3-Hydroxyoctadecanoyl-[acyl-carrier protein]. 3-Oxostearoyl-[acp] + NADPH + H+ <=> (3R)-3-Hydroxyoctadecanoyl-[acyl-carrier protein] + NADP+ (R07763, EC 1.1.1.100). Catalysed by 3-oxoacyl-[acyl-carrier protein] reductase: fabG, INQ41_07785, INQ41_11070.
* (3R)-3-Hydroxyoctadecanoyl-[acyl-carrier protein] => (2E)-Octadecenoyl-[acp]. (3R)-3-Hydroxyoctadecanoyl-[acyl-carrier protein] <=> (2E)-Octadecenoyl-[acp] + H2O (R07764, EC 2.3.1.-, 4.2.1.-). Catalysed by 3-hydroxyacyl-[acyl-carrier-protein] dehydratase: fabZ.
* (2E)-Octadecenoyl-[acp] => Octadecanoyl-[acyl-carrier protein]. (2E)-Octadecenoyl-[acp] + NADH + H+ <=> Octadecanoyl-[acyl-carrier protein] + NAD+ (R07765, EC 1.3.1.9). Catalysed by enoyl-[acyl-carrier protein] reductase I: INQ41_09870.
* Links Stearoyl-CoA and Oleoyl-CoA. Stearoyl-CoA + 2 Ferrocytochrome b5 + Oxygen + 2 H+ <=> Oleoyl-CoA + 2 Ferricytochrome b5 + 2 H2O (R02222, EC 1.14.19.1). Catalysed by stearoyl-CoA desaturase (Delta-9 desaturase): INQ41_01205.

Modules complete in this genome
* beta-Oxidation, acyl-CoA synthesis (M00086)
* Fatty acid biosynthesis, elongation (M00083)
* beta-Oxidation (M00087)
